A KEGG organism pathway
Organism: Synechococcus sp. NB0720_010 (Prokaryotes > Bacteria > Cyanobacteriota > Synechococcus)
The steps and any description are KEGG's general ones. This genome's genes are matched to them by orthology.
Only part of this genome's gene assignments is listed here.

[Reactions]
* GTP => 2,5-Diamino-6-(5-phospho-D-ribosylamino)pyrimidin-4(3H)-one. GTP + 4 H2O <=> Formate + 2,5-Diamino-6-(5-phospho-D-ribosylamino)pyrimidin-4(3H)-one + 2 Orthophosphate (R00425, EC 3.5.4.25). Catalysed by 3,4-dihydroxy 2-butanone 4-phosphate synthase / GTP cyclohydrolase II: ribA (LY254_01880).
* 2,5-Diamino-6-(5-phospho-D-ribosylamino)pyrimidin-4(3H)-one => 5-Amino-6-(5'-phosphoribosylamino)uracil. 2,5-Diamino-6-(5-phospho-D-ribosylamino)pyrimidin-4(3H)-one + H2O <=> 5-Amino-6-(5'-phosphoribosylamino)uracil + Ammonia (R03459, EC 3.5.4.26). Catalysed by diaminohydroxyphosphoribosylaminopyrimidine deaminase / 5-amino-6-(5-phosphoribosylamino)uracil reductase: ribD (LY254_11355).
* 5-Amino-6-(5'-phosphoribosylamino)uracil => 5-Amino-6-(5'-phospho-D-ribitylamino)uracil. 5-Amino-6-(5'-phospho-D-ribitylamino)uracil + NADP+ <=> 5-Amino-6-(5'-phosphoribosylamino)uracil + NADPH + H+ (R03458, EC 1.1.1.193). Catalysed by diaminohydroxyphosphoribosylaminopyrimidine deaminase / 5-amino-6-(5-phosphoribosylamino)uracil reductase: ribD.
* D-Ribulose 5-phosphate => L-3,4-Dihydroxybutan-2-one 4-phosphate. D-Ribulose 5-phosphate <=> L-3,4-Dihydroxybutan-2-one 4-phosphate + Formate (R07281, EC 4.1.99.12). Catalysed by 3,4-dihydroxy 2-butanone 4-phosphate synthase / GTP cyclohydrolase II: ribA.
* 5-Amino-6-(1-D-ribitylamino)uracil + L-3,4-Dihydroxybutan-2-one 4-phosphate => 6,7-Dimethyl-8-(D-ribityl)lumazine. 5-Amino-6-(1-D-ribitylamino)uracil + L-3,4-Dihydroxybutan-2-one 4-phosphate <=> 6,7-Dimethyl-8-(D-ribityl)lumazine + 2 H2O + Orthophosphate (R04457, EC 2.5.1.78). Catalysed by 6,7-dimethyl-8-ribityllumazine synthase: ribH (LY254_07910).

Name of this pathway: Riboflavin metabolism - Synechococcus sp. NB0720_010
KEGG pathway syno00740
Class: Metabolism > Metabolism of cofactors and vitamins
